test_model (AzizBenA/iABA974_SoF1_GEM): Iron uptake and metabolism
Organism: an organism or community that the file does not name
7 reactions and 6 genes.
The model file names no subsystems; reactions are grouped by the subsystem or pathway that their identifiers have in BiGG, VMH, KEGG or MetaCyc, so a group may be only a fragment of its pathway.

- ATP [cytosol] + Fe(III)dicitrate [periplasm] + H2O [cytosol] → ADP [cytosol] + Fe(III)dicitrate [cytosol] + H+ [cytosol] + Phosphate [cytosol]. Iron transport from ferric dicitrate via ABC system  periplasm, no gene assigned.
- 2 Citrate + Iron (Fe3+) ⇌ Fe(III)dicitrate in the cytosol. Ferric dicitrate chelation, spontaneous (no gene).
- 2 Fe(III)dicitrate + Reduced FMN → 4 Citrate + 2 Fe2+ + FMN C17H19N4O9P + 2 H+ in the cytosol. Ferric dicitrate reductase  fmn, encoded by AAFOLC_10165.
- Ferrypyoverdine P putida KT2440 specific [extracellular space] + H+ [periplasm] → Ferrypyoverdine P putida KT2440 specific [periplasm] + H+ [cytosol]. Ferrypioverdine  Pputida specific  Ton dependent transport, encoded by AAFOLC_15875 and AAFOLC_15880.
- 2 Ferrypyoverdine P putida KT2440 specific + Reduced pyrroloquinoline-quinone ⇌ 2 Fe2+ + 2 H+ + Pyrroloquinoline-quinone + 2 Pyoverdine P putida specific in the periplasm. Ferrypyoverdine  dissociation reduction  Pputida specific, no gene assigned.
- ATP [cytosol] + H2O [cytosol] + Pyoverdine P putida specific [periplasm] → ADP [cytosol] + H+ [cytosol] + Phosphate [cytosol] + Pyoverdine P putida specific [extracellular space]. Pyoverdine export system, encoded by AAFOLC_08690 and AAFOLC_18200 and AAFOLC_18205.
- Iron (Fe3+) + Pyoverdine P putida specific ⇌ Ferrypyoverdine P putida KT2440 specific in the extracellular space. Ferripyoverdine complex formation  P putida KT2440 specific, spontaneous (no gene).